Glycolysis / Gluconeogenesis in Methanosarcina barkeri str. Fusaro
Subsystem of Methanosarcina_barkeri_str._fusaro_SEED_model (yw595/SEED), a genome-scale metabolic model of Methanosarcina barkeri str. Fusaro. It holds 12 reactions and 13 genes.
The model file names no subsystems; reactions are grouped by the subsystem or pathway that their identifiers have in BiGG, VMH, KEGG or MetaCyc, so a group may be only a fragment of its pathway.

1. pyruvate:thiamin diphosphate acetaldehydetransferase (rxn00011), EC 1.2.4.1
   Pyruvate + TPP + H+ → CO2 + 2-Hydroxyethyl-ThPP  (cytosol)
   Genes: peg.302 and peg.303

2. 2-Phospho-D-glycerate hydro-lyase (rxn00459), EC 4.2.1.11
   2-Phospho-D-glycerate ⇌ H2O + Phosphoenolpyruvate  (cytosol)
   Genes: peg.2092

3. ATP:3-phospho-D-glycerate 1-phosphotransferase (rxn01100), EC 2.7.2.3
   ATP + H+ + 3-Phosphoglycerate ⇌ ADP + 1,3-Bisphospho-D-glycerate  (cytosol)
   Genes: (peg.2566) or (peg.2596)

4. D-Glyceraldehyde-3-phosphate:NAD+ oxidoreductase(phosphorylating) (rxn00781), EC 1.2.1.13
   NADH + 1,3-Bisphospho-D-glycerate → NAD + Phosphate + Glyceraldehyde3-phosphate  (cytosol)
   Genes: (peg.1766) or (peg.2568)

5. D-Glyceraldehyde-3-phosphate ketol-isomerase (rxn00747), EC 5.3.1.1
   Glyceraldehyde3-phosphate ⇌ Glycerone-phosphate  (cytosol)
   Genes: peg.949

6. D-Glyceraldehyde-3-phosphate:NADP+ oxidoreductase(phosphorylating) (rxn00782), EC 1.2.1.12
   NADPH + 1,3-Bisphospho-D-glycerate → NADP + Phosphate + Glyceraldehyde3-phosphate  (cytosol)
   Genes: (peg.1766) or (peg.2568)

7. Ethanol:NAD+ oxidoreductase (rxn00543), EC 1.1.1.1
   NAD + Ethanol ⇌ NADH + H+ + Acetaldehyde  (cytosol)
   Genes: peg.183

8. Acetaldehyde:NAD+ oxidoreductase (rxn00506), EC 1.2.1.5
   H2O + NAD + Acetaldehyde → NADH + Acetate + 2 H+  (cytosol)
   Genes: peg.2653

9. Acetate:CoA ligase (AMP-forming) (rxn00175), EC 6.2.1.1
   ATP + CoA + Acetate + H+ ⇌ PPi + AMP + Acetyl-CoA  (cytosol)
   Genes: peg.1739

10. alpha-D-Glucose 1-phosphate 1,6-phosphomutase (rxn00704), EC 5.4.2.5
   Glucose-1-phosphate ⇌ D-glucose-6-phosphate  (cytosol)
   Genes: GAPFILLING

11. alpha-D-Glucose 6-phosphate ketol-isomerase (rxn01977), EC 5.1.3.15
   D-glucose-6-phosphate ⇌ beta-D-Glucose 6-phosphate  (cytosol)
   Genes: peg.2414

12. beta-D-Glucose 6-phosphate ketol-isomerase (rxn02380), EC 5.3.1.9
   beta-D-Glucose 6-phosphate ⇌ D-fructose-6-phosphate  (cytosol)
   Genes: peg.2414